One subsystem of Staphylococcus_epidermidis (RamanLab/Metabolic-Modelling-of-the-ISS-Microbiome), a genome-scale metabolic model of Staphylococcus epidermidis: 21 reactions and 11 genes.
The model file names no subsystems; reactions are grouped by the subsystem or pathway that their identifiers have in BiGG, VMH, KEGG or MetaCyc, so a group may be only a fragment of its pathway.

1. biotin-carboxyl-carrier-protein:carbon-dioxide ligase (ADP-forming), EC 6.3.4.14
   ATP + H2CO3 + Holo-[carboxylase] <-> ADP + Phosphate + H+ + Carboxybiotin-carboxyl-carrier protein  (cytosol)
   Genes: SE1207 and SE1144 and SE1208
   Rhea 13504; KEGG R04385; MetaNetX MNXR96330

2. Dodecanoyl-[acyl-carrier protein]:malonyl-CoA C-acyltransferase(decarboxylating, oxoacyl- and enoyl-reducing), EC 2.3.1.86, 1.3.1.9
   NADH + 2 H+ + (2E)-Dodecenoyl-[acp] -> NAD + Dodecanoyl-ACP  (cytosol)
   Genes: SE0712
   KEGG R04724; MetaNetX MNXR109080

3. dodecanoyl-[acyl-carrier-protein]:malonyl-[acyl-carrier-protein] C-acyltransferase (decarboxylating), EC 2.3.1.179, 2.3.1.41, 2.3.1.86, 2.3.1.180, 2.3.1.85
   Dodecanoyl-ACP + Malonyl-acyl-carrierprotein- -> CO2 + 3-oxotetradecanoyl-acp + ACP  (cytosol)
   Genes: SE_p512 and SE0677 and SE0678
   KEGG R04726; MetaNetX MNXR109082

4. [Acyl-carrier-protein] acetyltransferase
   CoA + H+ + hexadecanoyl-acp <-> Palmitoyl-CoA + ACP  (cytosol)
   Genes: SE0905
   KEGG R10700; MetaNetX MNXR114020

5. Malonyl-CoA:[acyl-carrier-protein] S-malonyltransferase, EC 2.3.1.39, 2.3.1.86, 2.3.1.85
   H+ + Malonyl-CoA + ACP <-> CoA + Malonyl-acyl-carrierprotein-  (cytosol)
   Genes: SE0905
   Rhea 41795; KEGG R01626; MetaNetX MNXR101421

6. butyryl-[acyl-carrier protein]:malonyl-[acyl-carrier-protein] C-acyltransferase (decarboxylating), EC 2.3.1.179, 2.3.1.41, 2.3.1.86, 2.3.1.180, 2.3.1.85
   Butyryl-ACP + Malonyl-acyl-carrierprotein- -> CO2 + 3-Oxohexanoyl-[acp] + ACP  (cytosol)
   Genes: SE_p512 and SE0677 and SE0678
   Rhea 42251; KEGG R04952; MetaNetX MNXR109245

7. acetyl-CoA:[acyl-carrier-protein] S-acetyltransferase, EC 2.3.1.179, 2.3.1.38, 2.3.1.86, 2.3.1.180, 2.3.1.85
   Acetyl-CoA + ACP <-> CoA + Acetyl-ACP  (cytosol)
   Genes: SE_p512 and SE0677 and SE0678
   KEGG R01624; MetaNetX MNXR95376

8. Acyl-[acyl-carrier-protein]:malonyl-[acyl-carrier-protein] C-acyltransferase (decarboxylating), EC 2.3.1.179, 2.3.1.41, 2.3.1.86, 2.3.1.180, 2.3.1.85
   Malonyl-acyl-carrierprotein- + Acetyl-ACP -> CO2 + Acetoacetyl-ACP + ACP  (cytosol)
   Genes: SE_p512 and SE0677 and SE0678
   KEGG R04355; MetaNetX MNXR100912

9. hexanoyl-[acyl-carrier protein]:malonyl-[acyl-carrier-protein] C-acyltransferase (decarboxylating), EC 2.3.1.179, 2.3.1.41, 2.3.1.86, 2.3.1.180, 2.3.1.85
   H+ + Hexanoyl-ACP + Malonyl-acyl-carrierprotein- -> CO2 + 3-oxooctanoyl-acp + ACP  (cytosol)
   Genes: SE_p512 and SE0677 and SE0678
   KEGG R04957; MetaNetX MNXR109248

10. Decanoyl-[acyl-carrier protein]:malonyl-[acyl-carrier-protein] C-acyltransferase (decarboxylating), EC 2.3.1.179, 2.3.1.41, 2.3.1.86, 2.3.1.180, 2.3.1.85
   Decanoyl-ACP + Malonyl-acyl-carrierprotein- -> CO2 + 3-oxododecanoyl-acp + ACP  (cytosol)
   Genes: SE_p512 and SE0677 and SE0678
   KEGG R04963; MetaNetX MNXR109254

11. Tetradecanoyl-[acyl-carrier protein]:malonyl-[acyl-carrier-protein] C-acyltransferase (decarboxylating), EC 2.3.1.179, 2.3.1.41, 2.3.1.86, 2.3.1.180, 2.3.1.85
   Myristoyl-ACP + Malonyl-acyl-carrierprotein- -> CO2 + 3-oxohexadecanoyl-acp + ACP  (cytosol)
   Genes: SE_p512 and SE0677 and SE0678
   KEGG R04968; MetaNetX MNXR109257

12. Octanoyl-[acyl-carrier protein]:malonyl-[acyl-carrier-protein] C-acyltransferase (decarboxylating), EC 2.3.1.179, 2.3.1.41, 2.3.1.86, 2.3.1.180, 2.3.1.85
   Octanoyl-ACP + Malonyl-acyl-carrierprotein- -> CO2 + 3-oxodecanoyl-acp + ACP  (cytosol)
   Genes: SE_p512 and SE0677 and SE0678
   KEGG R04960; MetaNetX MNXR109251

13. Decanoyl-[acyl-carrier protein]:malonyl-CoA C-acyltransferase(decarboxylating, oxoacyl- and enoyl-reducing), EC 2.3.1.86, 1.3.1.9
   NADH + 2 H+ + (2E)-Decenoyl-[acp] -> NAD + Decanoyl-ACP  (cytosol)
   Genes: SE0712
   KEGG R04961; MetaNetX MNXR109252

14. Butyryl-[acyl-carrier protein]:malonyl-CoA C-acyltransferase(decarboxylating, oxoacyl- and enoyl-reducing), EC 2.3.1.86, 1.3.1.9
   NADH + 2 H+ + But-2-enoyl-[acyl-carrier protein] -> NAD + Butyryl-ACP  (cytosol)
   Genes: SE0712
   KEGG R04429; MetaNetX MNXR108883

15. rxn07579, EC 1.3.1.-, 1.3.1.9
   NADH + H+ + (2E)-Octadecenoyl-[acp] <-> NAD + Stearoyl-[acyl-carrier protein]  (cytosol)
   Genes: SE0712
   KEGG R07765; MetaNetX MNXR111353

16. Octanoyl-[acyl-carrier protein]:malonyl-CoA C-acyltransferase(decarboxylating, oxoacyl- and enoyl-reducing), EC 2.3.1.86, 1.3.1.9
   NADH + H+ + (2E)-Octenoyl-[acp] -> NAD + Octanoyl-ACP  (cytosol)
   Genes: SE0712
   KEGG R04958; MetaNetX MNXR109249

17. Palmitate:CoA ligase (AMP-forming), EC 6.2.1.3
   ATP + CoA + Palmitate -> PPi + AMP + H+ + Palmitoyl-CoA  (cytosol)
   Genes: SE0344 and SE0345
   Rhea 30754; KEGG R01280; MetaNetX MNXR99153

18. Acetyl-CoA:carbon-dioxide ligase (ADP-forming), EC 6.4.1.2
   ATP + Acetyl-CoA + H2CO3 <-> ADP + Phosphate + H+ + Malonyl-CoA  (cytosol)
   Genes: SE1288
   Rhea 11311, 11309; KEGG R00742; MetaNetX MNXR95219

19. Hexadecanoyl-[acyl-carrier protein]:malonyl-CoA C-acyltransferase(decarboxylating, oxoacyl- and enoyl-reducing), EC 2.3.1.86, 1.3.1.9
   NADH + H+ + (2E)-Hexadecenoyl-[acp] -> NAD + hexadecanoyl-acp  (cytosol)
   Genes: SE0712
   KEGG R04969; MetaNetX MNXR109258

20. Tetradecanoyl-[acyl-carrier protein]:malonyl-CoA C-acyltransferase(decarboxylating, oxoacyl- and enoyl-reducing), EC 2.3.1.86, 1.3.1.9
   NADH + 2 H+ + (2E)-Tetradecenoyl-[acp] -> NAD + Myristoyl-ACP  (cytosol)
   Genes: SE0712
   KEGG R04966; MetaNetX MNXR109255

21. Hexanoyl-[acyl-carrier protein]:malonyl-CoA C-acyltransferase(decarboxylating, oxoacyl- and enoyl-reducing), EC 2.3.1.86, 1.3.1.9
   NADH + H+ + (2E)-Hexenoyl-[acp] -> NAD + Hexanoyl-ACP  (cytosol)
   Genes: SE0712
   KEGG R04955; MetaNetX MNXR109246

Subsystem: Fatty acid biosynthesis